A KEGG organism pathway
Organism: Sphingobacterium sp. DR205 (Prokaryotes > Bacteria > Bacteroidota > Sphingobacterium) (part 2 of 7)
Derived from the reference map by orthology, which does not show that the pathway is active here.

Reaction sequence 9:
Step 6: D-Glyceraldehyde 3-phosphate <=> 3-Phospho-D-glyceroyl phosphate. D-Glyceraldehyde 3-phosphate + Orthophosphate + NAD+ <=> 3-Phospho-D-glyceroyl phosphate + NADH + H+ (R01061, EC 1.2.1.12). Catalysed by glyceraldehyde 3-phosphate dehydrogenase (phosphorylating): G6053_02200, gap (G6053_11820), gap (G6053_12370).
Step 7: 3-Phospho-D-glyceroyl phosphate <=> 3-Phospho-D-glycerate. ATP + 3-Phospho-D-glycerate <=> ADP + 3-Phospho-D-glyceroyl phosphate (R01512, EC 2.7.2.3). Catalysed by phosphoglycerate kinase: G6053_21070.
Step 8: 3-Phospho-D-glycerate <=> 2-Phospho-D-glycerate. 2-Phospho-D-glycerate <=> 3-Phospho-D-glycerate (R01518, EC 5.4.2.11, 5.4.2.12). Catalysed by 2,3-bisphosphoglycerate-dependent phosphoglycerate mutase: G6053_24530; 2,3-bisphosphoglycerate-independent phosphoglycerate mutase: G6053_06310.
Step 9: 2-Phospho-D-glycerate <=> Phosphoenolpyruvate. 2-Phospho-D-glycerate <=> Phosphoenolpyruvate + H2O (R00658, EC 4.2.1.11). Catalysed by enolase 1/2/3: eno (G6053_09405).
Step 10: Phosphoenolpyruvate <=> Pyruvate. ATP + Pyruvate <=> ADP + Phosphoenolpyruvate (R00200, EC 2.7.1.40). Catalysed by pyruvate kinase: pyk (G6053_02620).

Reaction sequence 10:
Step 1: GTP <=> 2,5-Diamino-6-(5-phospho-D-ribosylamino)pyrimidin-4(3H)-one. GTP + 4 H2O <=> Formate + 2,5-Diamino-6-(5-phospho-D-ribosylamino)pyrimidin-4(3H)-one + 2 Orthophosphate (R00425, EC 3.5.4.25). Catalysed by GTP cyclohydrolase II: ribA (G6053_11205); 3,4-dihydroxy 2-butanone 4-phosphate synthase / GTP cyclohydrolase II: G6053_26220.
Step 2: 2,5-Diamino-6-(5-phospho-D-ribosylamino)pyrimidin-4(3H)-one <=> 5-Amino-6-(5'-phosphoribosylamino)uracil. 2,5-Diamino-6-(5-phospho-D-ribosylamino)pyrimidin-4(3H)-one + H2O <=> 5-Amino-6-(5'-phosphoribosylamino)uracil + Ammonia (R03459, EC 3.5.4.26). Catalysed by diaminohydroxyphosphoribosylaminopyrimidine deaminase / 5-amino-6-(5-phosphoribosylamino)uracil reductase: ribD (G6053_09725).
Step 3: 5-Amino-6-(5'-phosphoribosylamino)uracil <=> 5-Amino-6-(5'-phospho-D-ribitylamino)uracil. 5-Amino-6-(5'-phospho-D-ribitylamino)uracil + NADP+ <=> 5-Amino-6-(5'-phosphoribosylamino)uracil + NADPH + H+ (R03458, EC 1.1.1.193). Catalysed by diaminohydroxyphosphoribosylaminopyrimidine deaminase / 5-amino-6-(5-phosphoribosylamino)uracil reductase: ribD.
Step 4: 5-Amino-6-(5'-phospho-D-ribitylamino)uracil <=> 5-Amino-6-(1-D-ribitylamino)uracil. 5-Amino-6-(5'-phospho-D-ribitylamino)uracil + H2O <=> 5-Amino-6-(1-D-ribitylamino)uracil + Orthophosphate (R07280, EC 3.1.3.104). Catalysed by FMN hydrolase / 5-amino-6-(5-phospho-D-ribitylamino)uracil phosphatase: G6053_20010.
Step 5: New starting compound: D-Ribulose 5-phosphate <=> L-3,4-Dihydroxybutan-2-one 4-phosphate. D-Ribulose 5-phosphate <=> L-3,4-Dihydroxybutan-2-one 4-phosphate + Formate (R07281, EC 4.1.99.12). Catalysed by 3,4-dihydroxy 2-butanone 4-phosphate synthase: ribB (G6053_07515); 3,4-dihydroxy 2-butanone 4-phosphate synthase / GTP cyclohydrolase II: G6053_26220.
Step 6: 5-Amino-6-(1-D-ribitylamino)uracil + L-3,4-Dihydroxybutan-2-one 4-phosphate <=> 6,7-Dimethyl-8-(D-ribityl)lumazine. 5-Amino-6-(1-D-ribitylamino)uracil + L-3,4-Dihydroxybutan-2-one 4-phosphate <=> 6,7-Dimethyl-8-(D-ribityl)lumazine + 2 H2O + Orthophosphate (R04457, EC 2.5.1.78). Catalysed by 6,7-dimethyl-8-ribityllumazine synthase: G6053_02100.
Step 7: 6,7-Dimethyl-8-(D-ribityl)lumazine <=> Riboflavin. 2 6,7-Dimethyl-8-(D-ribityl)lumazine <=> Riboflavin + 5-Amino-6-(1-D-ribitylamino)uracil (R00066, EC 2.5.1.9). Catalysed by riboflavin synthase: G6053_19645.
Step 8: Riboflavin <=> FMN. ATP + Riboflavin <=> ADP + FMN (R00549, EC 2.7.1.26). Catalysed by riboflavin kinase / FMN adenylyltransferase: G6053_09985.
Step 9: FMN <=> FAD. ATP + FMN <=> Diphosphate + FAD (R00161, EC 2.7.7.2). Catalysed by riboflavin kinase / FMN adenylyltransferase: G6053_09985.

Reaction sequence 11:
Step 1: D-Glyceraldehyde 3-phosphate + Pyruvate <=> 1-Deoxy-D-xylulose 5-phosphate. Pyruvate + D-Glyceraldehyde 3-phosphate <=> 1-Deoxy-D-xylulose 5-phosphate + CO2 (R05636, EC 2.2.1.7). Catalysed by 1-deoxy-D-xylulose-5-phosphate synthase: dxs (G6053_30535).
Step 2: 1-Deoxy-D-xylulose 5-phosphate <=> 2-C-Methyl-D-erythritol 4-phosphate. 2-C-Methyl-D-erythritol 4-phosphate + NADP+ <=> 1-Deoxy-D-xylulose 5-phosphate + NADPH + H+ (R05688, EC 1.1.1.267). Catalysed by 1-deoxy-D-xylulose-5-phosphate reductoisomerase: G6053_10235.
Step 3: 2-C-Methyl-D-erythritol 4-phosphate <=> 4-(Cytidine 5'-diphospho)-2-C-methyl-D-erythritol. 2-C-Methyl-D-erythritol 4-phosphate + CTP <=> 4-(Cytidine 5'-diphospho)-2-C-methyl-D-erythritol + Diphosphate (R05633, EC 2.7.7.60). Catalysed by 2-C-methyl-D-erythritol 4-phosphate cytidylyltransferase: G6053_09785.
Step 4: 4-(Cytidine 5'-diphospho)-2-C-methyl-D-erythritol <=> 2-Phospho-4-(cytidine 5'-diphospho)-2-C-methyl-D-erythritol. 4-(Cytidine 5'-diphospho)-2-C-methyl-D-erythritol + ATP <=> 2-Phospho-4-(cytidine 5'-diphospho)-2-C-methyl-D-erythritol + ADP (R05634, EC 2.7.1.148). Catalysed by 4-diphosphocytidyl-2-C-methyl-D-erythritol kinase: G6053_16330.
Step 5: 2-Phospho-4-(cytidine 5'-diphospho)-2-C-methyl-D-erythritol <=> 2-C-Methyl-D-erythritol 2,4-cyclodiphosphate. 2-Phospho-4-(cytidine 5'-diphospho)-2-C-methyl-D-erythritol <=> 2-C-Methyl-D-erythritol 2,4-cyclodiphosphate + CMP (R05637, EC 4.6.1.12). Catalysed by 2-C-methyl-D-erythritol 2,4-cyclodiphosphate synthase: G6053_27265.
Step 6: 2-C-Methyl-D-erythritol 2,4-cyclodiphosphate <=> 1-Hydroxy-2-methyl-2-butenyl 4-diphosphate. 2-C-Methyl-D-erythritol 2,4-cyclodiphosphate + 2 Reduced ferredoxin <=> 1-Hydroxy-2-methyl-2-butenyl 4-diphosphate + H2O + 2 Oxidized ferredoxin (R08689, EC 1.17.7.1). Catalysed by (E)-4-hydroxy-3-methylbut-2-enyl-diphosphate synthase: ispG (G6053_26435). Alternatively: 1-Hydroxy-2-methyl-2-butenyl 4-diphosphate + H2O + Oxidized flavodoxin <=> 2-C-Methyl-D-erythritol 2,4-cyclodiphosphate + Reduced flavodoxin (R10859, EC 1.17.7.3). Catalysed by (E)-4-hydroxy-3-methylbut-2-enyl-diphosphate synthase: ispG.
Step 7: 1-Hydroxy-2-methyl-2-butenyl 4-diphosphate <=> Isopentenyl diphosphate. 1-Hydroxy-2-methyl-2-butenyl 4-diphosphate + 2 Reduced ferredoxin + 2 H+ <=> Isopentenyl diphosphate + 2 Oxidized ferredoxin + H2O (R05884, EC 1.17.7.4). Catalysed by 4-hydroxy-3-methylbut-2-en-1-yl diphosphate reductase: G6053_28960.
Step 8: Isopentenyl diphosphate <=> Dimethylallyl diphosphate (R01123, EC 5.3.3.2). Catalysed by isopentenyl-diphosphate Delta-isomerase: idi (G6053_00290).

Reaction sequence 12:
Step 1: L-Aspartate <=> 4-Phospho-L-aspartate. ATP + L-Aspartate <=> ADP + 4-Phospho-L-aspartate (R00480, EC 2.7.2.4). Catalysed by aspartate kinase: G6053_13920, G6053_19850; bifunctional aspartokinase / homoserine dehydrogenase 1: thrA (G6053_26105).
Step 2: 4-Phospho-L-aspartate <=> L-Aspartate 4-semialdehyde. L-Aspartate 4-semialdehyde + Orthophosphate + NADP+ <=> 4-Phospho-L-aspartate + NADPH + H+ (R02291, EC 1.2.1.11). Catalysed by aspartate-semialdehyde dehydrogenase: G6053_28990.
Step 3: L-Aspartate 4-semialdehyde <=> (2S,4S)-4-Hydroxy-2,3,4,5-tetrahydrodipicolinate. L-Aspartate 4-semialdehyde + Pyruvate <=> (2S,4S)-4-Hydroxy-2,3,4,5-tetrahydrodipicolinate + H2O (R10147, EC 4.3.3.7). Catalysed by 4-hydroxy-tetrahydrodipicolinate synthase: G6053_05580, G6053_06970.
Step 4: (2S,4S)-4-Hydroxy-2,3,4,5-tetrahydrodipicolinate <=> 2,3,4,5-Tetrahydrodipicolinate. 2,3,4,5-Tetrahydrodipicolinate + NAD+ + H2O <=> (2S,4S)-4-Hydroxy-2,3,4,5-tetrahydrodipicolinate + NADH + H+ (R04198, EC 1.17.1.8). Catalysed by 4-hydroxy-tetrahydrodipicolinate reductase: dapB (G6053_28535). Alternatively: 2,3,4,5-Tetrahydrodipicolinate + NADP+ + H2O <=> (2S,4S)-4-Hydroxy-2,3,4,5-tetrahydrodipicolinate + NADPH + H+ (R04199, EC 1.17.1.8). Catalysed by 4-hydroxy-tetrahydrodipicolinate reductase: dapB.
Step 5: 2,3,4,5-Tetrahydrodipicolinate <=> LL-2,6-Diaminoheptanedioate. LL-2,6-Diaminoheptanedioate + 2-Oxoglutarate <=> 2,3,4,5-Tetrahydrodipicolinate + L-Glutamate + H2O (R07613, EC 2.6.1.83). Catalysed by LL-diaminopimelate aminotransferase: G6053_09265.
Step 6: LL-2,6-Diaminoheptanedioate <=> meso-2,6-Diaminoheptanedioate (R02735, EC 5.1.1.7). Catalysed by diaminopimelate epimerase: G6053_28460.
Step 7: meso-2,6-Diaminoheptanedioate <=> L-Lysine. meso-2,6-Diaminoheptanedioate <=> L-Lysine + CO2 (R00451, EC 4.1.1.20). Catalysed by diaminopimelate decarboxylase: lysA (G6053_19845).

Reaction sequence 13:
Step 1: ADP <=> dADP. dADP + Thioredoxin disulfide + H2O <=> Thioredoxin + ADP (R02017, EC 1.17.4.1). Catalysed by ribonucleoside-diphosphate reductase alpha chain: nrdE (G6053_27980); ribonucleoside-diphosphate reductase beta chain: nrdF (G6053_27985).
Step 2: dADP <=> dATP. ATP + dADP <=> ADP + dATP (R01137, EC 2.7.4.6). Catalysed by nucleoside-diphosphate kinase: G6053_28965.
Step 3: New starting compound: GDP <=> dGDP. dGDP + Thioredoxin disulfide + H2O <=> GDP + Thioredoxin (R02019, EC 1.17.4.1). Catalysed by ribonucleoside-diphosphate reductase alpha chain: nrdE; ribonucleoside-diphosphate reductase beta chain: nrdF.
Step 4: dGDP <=> dGTP. ATP + dGDP <=> ADP + dGTP (R01857, EC 2.7.4.6). Catalysed by nucleoside-diphosphate kinase: G6053_28965.
Step 5: New starting compound: CDP <=> dCDP. dCDP + Thioredoxin disulfide + H2O <=> Thioredoxin + CDP (R02024, EC 1.17.4.1). Catalysed by ribonucleoside-diphosphate reductase alpha chain: nrdE; ribonucleoside-diphosphate reductase beta chain: nrdF.
Step 6: dCDP <=> dCTP. ATP + dCDP <=> ADP + dCTP (R02326, EC 2.7.4.6). Catalysed by nucleoside-diphosphate kinase: G6053_28965.
Step 7: New starting compound: UDP <=> dUDP. dUDP + Thioredoxin disulfide + H2O <=> Thioredoxin + UDP (R02018, EC 1.17.4.1). Catalysed by ribonucleoside-diphosphate reductase alpha chain: nrdE; ribonucleoside-diphosphate reductase beta chain: nrdF.
Step 8: dUDP <=> dUTP. ATP + dUDP <=> ADP + dUTP (R02331, EC 2.7.4.6). Catalysed by nucleoside-diphosphate kinase: G6053_28965.

Reaction sequence 14:
Step 1: Oxaloacetate <=> Phosphoenolpyruvate. ATP + Oxaloacetate <=> ADP + Phosphoenolpyruvate + CO2 (R00341, EC 4.1.1.49). Catalysed by phosphoenolpyruvate carboxykinase (ATP): pckA (G6053_12175).
Step 2: Phosphoenolpyruvate <=> 2-Phospho-D-glycerate. Reaction R00658 (eno), as in step 9 of reaction sequence 9.
Step 3: 2-Phospho-D-glycerate <=> 3-Phospho-D-glycerate. Reaction R01518 (G6053_24530, G6053_06310), as in step 8 of reaction sequence 9.
Step 4: 3-Phospho-D-glycerate <=> 3-Phospho-D-glyceroyl phosphate. Reaction R01512 (G6053_21070), as in step 7 of reaction sequence 9.
Step 5: 3-Phospho-D-glyceroyl phosphate <=> D-Glyceraldehyde 3-phosphate. Reaction R01061 (G6053_02200, gap), as in step 6 of reaction sequence 9.
Step 6: D-Glyceraldehyde 3-phosphate <=> Glycerone phosphate. Reaction R01015 (G6053_05410), as in step 5 of reaction sequence 9.
Step 7: Glycerone phosphate + D-Glyceraldehyde 3-phosphate <=> D-Fructose 1,6-bisphosphate. Reaction R01068 (fbaA, G6053_23910), as in step 4 of reaction sequence 9.
Step 8: D-Fructose 1,6-bisphosphate <=> D-Fructose 6-phosphate. D-Fructose 1,6-bisphosphate + H2O <=> D-Fructose 6-phosphate + Orthophosphate (R00762, EC 3.1.3.11). Catalysed by fructose-1,6-bisphosphatase I: fbp (G6053_19545).

Reaction sequence 15 (genes listed for only part of it):
Step 1: Oxaloacetate + Propanoyl-CoA <=> 2-Methylcitrate. 2-Methylcitrate + CoA <=> Propanoyl-CoA + Oxaloacetate + H2O (R00931, EC 2.3.3.5). Catalysed by 2-methylcitrate synthase: prpC.
Step 2: 2-Methylcitrate <=> 2-Methyl-trans-aconitate. Reaction R11263. No gene is listed for this step.
Step 3: 2-Methyl-trans-aconitate <=> (Z)-But-2-ene-1,2,3-tricarboxylate. Reaction R11264. No gene is listed for this step.
Alternative to steps 2-3: 2-Methylcitrate <=> (Z)-But-2-ene-1,2,3-tricarboxylate. 2-Methylcitrate <=> (Z)-But-2-ene-1,2,3-tricarboxylate + H2O (R04424, EC 4.2.1.79). Catalysed by 2-methylcitrate dehydratase: G6053_10975.
Step 4: (Z)-But-2-ene-1,2,3-tricarboxylate <=> (2S,3R)-3-Hydroxybutane-1,2,3-tricarboxylate. (2S,3R)-3-Hydroxybutane-1,2,3-tricarboxylate <=> (Z)-But-2-ene-1,2,3-tricarboxylate + H2O (R04425, EC 4.2.1.99). Catalysed by aconitate hydratase 2 / 2-methylisocitrate dehydratase: G6053_12155; aconitate hydratase A / 2-methylisocitrate dehydratase: G6053_12160, acnA.
Step 5: (2S,3R)-3-Hydroxybutane-1,2,3-tricarboxylate <=> Succinate. (2S,3R)-3-Hydroxybutane-1,2,3-tricarboxylate <=> Pyruvate + Succinate (R00409, EC 4.1.3.30). Catalysed by methylisocitrate lyase: prpB (G6053_10965).
Step 6: Succinate <=> Fumarate. Reaction R02164 (G6053_03045, G6053_13245, G6053_03040, G6053_13250, G6053_03050, G6053_07315, G6053_13240), as in step 8 of reaction sequence 2.
Step 7: Fumarate <=> (S)-Malate. Reaction R01082 (fumC), as in step 9 of reaction sequence 2.
Step 8: (S)-Malate <=> Oxaloacetate. Reaction R00342 (G6053_25715), as in step 10 of reaction sequence 2. Alternatively: Reaction R00361 (G6053_19925), as in step 10 of reaction sequence 2.

Reaction sequence 16:
Step 1: Chorismate <=> Anthranilate. Chorismate + Ammonia <=> Anthranilate + Pyruvate + H2O (R00985, EC 4.1.3.27). Catalysed by anthranilate synthase component I: G6053_02475; anthranilate synthase component II: G6053_02465. Alternatively: Chorismate + L-Glutamine <=> Anthranilate + Pyruvate + L-Glutamate (R00986, EC 4.1.3.27). Catalysed by anthranilate synthase component I: G6053_02475; anthranilate synthase component II: G6053_02465.
Step 2: Anthranilate <=> N-(5-Phospho-D-ribosyl)anthranilate. N-(5-Phospho-D-ribosyl)anthranilate + Diphosphate <=> Anthranilate + 5-Phospho-alpha-D-ribose 1-diphosphate (R01073, EC 2.4.2.18). Catalysed by anthranilate phosphoribosyltransferase: trpD (G6053_04335).
Step 3: N-(5-Phospho-D-ribosyl)anthranilate <=> 1-(2-Carboxyphenylamino)-1-deoxy-D-ribulose 5-phosphate (R03509, EC 5.3.1.24). Catalysed by phosphoribosylanthranilate isomerase: G6053_04330.
Step 4: 1-(2-Carboxyphenylamino)-1-deoxy-D-ribulose 5-phosphate <=> Indoleglycerol phosphate. 1-(2-Carboxyphenylamino)-1-deoxy-D-ribulose 5-phosphate <=> Indoleglycerol phosphate + CO2 + H2O (R03508, EC 4.1.1.48). Catalysed by indole-3-glycerol phosphate synthase: trpC (G6053_02460).
Step 5: Indoleglycerol phosphate <=> L-Tryptophan. L-Serine + Indoleglycerol phosphate <=> L-Tryptophan + D-Glyceraldehyde 3-phosphate + H2O (R02722, EC 4.2.1.20). Catalysed by tryptophan synthase alpha chain: G6053_04320; tryptophan synthase beta chain: trpB (G6053_04325), trpB (G6053_11880).

Reaction sequence 17:
Step 1: L-Aspartate <=> Iminoaspartate. L-Aspartate + Oxygen <=> Iminoaspartate + Hydrogen peroxide (R00481, EC 1.4.3.16). Catalysed by L-aspartate oxidase: nadB (G6053_30515).
Step 2: Iminoaspartate <=> Quinolinate. Quinolinate + 2 H2O + Orthophosphate <=> Iminoaspartate + Glycerone phosphate (R04292, EC 2.5.1.72). Catalysed by quinolinate synthase: nadA (G6053_30520).
Step 3: Quinolinate <=> Nicotinate D-ribonucleotide. Nicotinate D-ribonucleotide + Diphosphate + CO2 <=> Quinolinate + 5-Phospho-alpha-D-ribose 1-diphosphate (R03348, EC 2.4.2.19). Catalysed by nicotinate-nucleotide pyrophosphorylase (carboxylating): nadC (G6053_06320).
Step 4: Nicotinate D-ribonucleotide <=> Deamino-NAD+. ATP + Nicotinate D-ribonucleotide <=> Diphosphate + Deamino-NAD+ (R03005, EC 2.7.7.18). Catalysed by nicotinate-nucleotide adenylyltransferase: G6053_00075.
Step 5: Deamino-NAD+ <=> NAD+. ATP + Deamino-NAD+ + Ammonia <=> AMP + Diphosphate + NAD+ (R00189, EC 6.3.1.5). Catalysed by NAD+ synthase: nadE (G6053_20100). Alternatively: ATP + Deamino-NAD+ + L-Glutamine + H2O <=> AMP + Diphosphate + NAD+ + L-Glutamate (R00257, EC 6.3.5.1). Catalysed by NAD+ synthase (glutamine-hydrolysing): G6053_27310.

Reaction sequence 18:
Step 1: L-Aspartate <=> 4-Phospho-L-aspartate. Reaction R00480 (G6053_13920, G6053_19850, thrA), as in step 1 of reaction sequence 12.
Step 2: 4-Phospho-L-aspartate <=> L-Aspartate 4-semialdehyde. Reaction R02291 (G6053_28990), as in step 2 of reaction sequence 12.
Step 3: L-Aspartate 4-semialdehyde <=> L-Homoserine. L-Homoserine + NAD+ <=> L-Aspartate 4-semialdehyde + NADH + H+ (R01773, EC 1.1.1.3). Catalysed by homoserine dehydrogenase: G6053_10900; bifunctional aspartokinase / homoserine dehydrogenase 1: thrA. Alternatively: L-Homoserine + NADP+ <=> L-Aspartate 4-semialdehyde + NADPH + H+ (R01775, EC 1.1.1.3). Catalysed by homoserine dehydrogenase: G6053_10900; bifunctional aspartokinase / homoserine dehydrogenase 1: thrA.
Step 4: L-Homoserine <=> O-Phospho-L-homoserine. ATP + L-Homoserine <=> ADP + O-Phospho-L-homoserine (R01771, EC 2.7.1.39). Catalysed by homoserine kinase: G6053_26100.
Step 5: O-Phospho-L-homoserine <=> L-Threonine. O-Phospho-L-homoserine + H2O <=> L-Threonine + Orthophosphate (R01466, EC 4.2.3.1). Catalysed by threonine synthase: thrC (G6053_26095).

Reaction sequence 19 (genes listed for only part of it):
Step 1: Geranylgeranyl diphosphate <=> Prephytoene diphosphate. 2 Geranylgeranyl diphosphate <=> Diphosphate + Prephytoene diphosphate (R02065, EC 2.5.1.32). Catalysed by 15-cis-phytoene synthase: G6053_06935.
Step 2: Prephytoene diphosphate <=> 15-cis-Phytoene. Prephytoene diphosphate <=> Diphosphate + 15-cis-Phytoene (R04218, EC 2.5.1.32). Catalysed by 15-cis-phytoene synthase: G6053_06935.
Step 3: 15-cis-Phytoene <=> 15,9'-dicis-Phytofluene. Reaction R09653. No gene is listed for this step.
Step 4: 15,9'-dicis-Phytofluene <=> 9,15,9'-tricis-zeta-Carotene. Reaction R09654. No gene is listed for this step.
Step 5: 9,15,9'-tricis-zeta-Carotene <=> 9,9'-dicis-zeta-Carotene. Reaction R09655. No gene is listed for this step.
Step 6: 9,9'-dicis-zeta-Carotene <=> 7,9,9'-tricis-Neurosporene. Reaction R09656. No gene is listed for this step.
Step 7: 7,9,9'-tricis-Neurosporene <=> 7,9,7',9'-tetracis-Lycopene. Reaction R09658. No gene is listed for this step.
Step 8: 7,9,7',9'-tetracis-Lycopene <=> Lycopene. Reaction R07512. No gene is listed for this step.
Step 9: From the product of step 2: 15-cis-Phytoene <=> all-trans-Phytofluene. 15-cis-Phytoene + Acceptor <=> all-trans-Phytofluene + Reduced acceptor (R09692, EC 1.3.99.28, 1.3.99.29, 1.3.99.31). Catalysed by phytoene desaturase: crtI (G6053_06930).
Step 10: all-trans-Phytofluene <=> all-trans-zeta-Carotene. all-trans-Phytofluene + Acceptor <=> all-trans-zeta-Carotene + Reduced acceptor (R04787, EC 1.3.99.28, 1.3.99.29, 1.3.99.31). Catalysed by phytoene desaturase: crtI.
Step 11: all-trans-zeta-Carotene <=> all-trans-Neurosporene. all-trans-zeta-Carotene + Reduced acceptor + Oxygen <=> all-trans-Neurosporene + 2 H2O + Acceptor (R04798, EC 1.3.99.26, 1.3.99.28, 1.3.99.31). Catalysed by phytoene desaturase: crtI.
Step 12: all-trans-Neurosporene <=> Lycopene. all-trans-Neurosporene + Reduced acceptor + Oxygen <=> Lycopene + Acceptor + 2 H2O (R04800, EC 1.3.99.26, 1.3.99.31). Catalysed by phytoene desaturase: crtI.

Reaction sequence 20:
Step 1: Chorismate <=> 3-[(1-Carboxyvinyl)oxy]benzoate. Chorismate <=> 3-[(1-Carboxyvinyl)oxy]benzoate + H2O (R10666, EC 4.2.1.151). Catalysed by chorismate dehydratase: G6053_09285.
Step 2: 3-[(1-Carboxyvinyl)oxy]benzoate <=> 6-Amino-6-deoxyfutalosine. S-Adenosyl-L-methionine + 3-[(1-Carboxyvinyl)oxy]benzoate + H2O <=> 6-Amino-6-deoxyfutalosine + L-Methionine + HCO3- (R10667, EC 2.5.1.120). Catalysed by aminodeoxyfutalosine synthase: mqnE (G6053_09275).
Step 3: 6-Amino-6-deoxyfutalosine <=> Futalosine. 6-Amino-6-deoxyfutalosine + H2O <=> Futalosine + Ammonia (R10695, EC 3.5.4.40). Catalysed by aminodeoxyfutalosine deaminase: G6053_02405.
Step 4: Futalosine <=> Dehypoxanthine futalosine. Futalosine + H2O <=> Dehypoxanthine futalosine + Hypoxanthine (R08587, EC 3.2.2.26). Catalysed by futalosine hydrolase: mqnB (G6053_30415).
Step 5: Dehypoxanthine futalosine <=> Cyclic dehypoxanthine futalosine. Dehypoxanthine futalosine + S-Adenosyl-L-methionine <=> Cyclic dehypoxanthine futalosine + 5'-Deoxyadenosine + L-Methionine (R08588, EC 1.21.98.1). Catalysed by cyclic dehypoxanthinyl futalosine synthase: mqnC (G6053_05325).
Step 6: Cyclic dehypoxanthine futalosine <=> 1,4-Dihydroxy-6-naphthoate. Cyclic dehypoxanthine futalosine <=> 1,4-Dihydroxy-6-naphthoate + Glycerone (R08589, EC 4.1.99.29). Catalysed by 5,8-dihydroxy-2-naphthoate synthase: G6053_00135.

Reaction sequence 21:
Step 1: IMP <=> Xanthosine 5'-phosphate. IMP + NAD+ + H2O <=> Xanthosine 5'-phosphate + NADH + H+ (R01130, EC 1.1.1.205). Catalysed by IMP dehydrogenase: guaB (G6053_05775).
Step 2: Xanthosine 5'-phosphate <=> GMP. ATP + Xanthosine 5'-phosphate + Ammonia <=> AMP + Diphosphate + GMP (R01230, EC 6.3.5.2). Catalysed by GMP synthase (glutamine-hydrolysing): G6053_06670, guaA (G6053_12025). Alternatively: ATP + Xanthosine 5'-phosphate + L-Glutamine + H2O <=> AMP + Diphosphate + GMP + L-Glutamate (R01231, EC 6.3.5.2). Catalysed by GMP synthase (glutamine-hydrolysing): G6053_06670, guaA.
Step 3: GMP <=> GDP. ATP + GMP <=> ADP + GDP (R00332, EC 2.7.4.8). Catalysed by guanylate kinase: gmk (G6053_00070).
Step 4: GDP <=> GTP. ATP + GDP <=> ADP + GTP (R00330, EC 2.7.4.6). Catalysed by nucleoside-diphosphate kinase: G6053_28965.

Reaction sequence 22:
Step 1: UMP <=> UDP. ATP + UMP <=> ADP + UDP (R00158, EC 2.7.4.22). Catalysed by uridylate kinase: G6053_04535.
Step 2: UDP <=> UTP. ATP + UDP <=> ADP + UTP (R00156, EC 2.7.4.6). Catalysed by nucleoside-diphosphate kinase: G6053_28965.
Step 3: UTP <=> CTP. ATP + UTP + Ammonia <=> ADP + Orthophosphate + CTP (R00571, EC 6.3.4.2). Catalysed by CTP synthase: G6053_26005. Alternatively: ATP + UTP + L-Glutamine + H2O <=> ADP + Orthophosphate + CTP + L-Glutamate (R00573, EC 6.3.4.2). Catalysed by CTP synthase: G6053_26005.
Step 4: CTP <=> CDP. ATP + CDP <=> ADP + CTP (R00570, EC 2.7.4.6). Catalysed by nucleoside-diphosphate kinase: G6053_28965.

Reaction sequence 23:
Step 1: Pantothenate <=> D-4'-Phosphopantothenate. ATP + Pantothenate <=> ADP + D-4'-Phosphopantothenate (R03018, EC 2.7.1.33). Catalysed by type I pantothenate kinase: G6053_12520.
Step 2: D-4'-Phosphopantothenate <=> (R)-4'-Phosphopantothenoyl-L-cysteine. CTP + D-4'-Phosphopantothenate + L-Cysteine <=> CMP + Diphosphate + (R)-4'-Phosphopantothenoyl-L-cysteine (R04231, EC 6.3.2.5). Catalysed by phosphopantothenoylcysteine decarboxylase / phosphopantothenate---cysteine ligase: coaBC (G6053_30085).
Step 3: (R)-4'-Phosphopantothenoyl-L-cysteine <=> Pantetheine 4'-phosphate. (R)-4'-Phosphopantothenoyl-L-cysteine <=> Pantetheine 4'-phosphate + CO2 (R03269, EC 4.1.1.36). Catalysed by phosphopantothenoylcysteine decarboxylase / phosphopantothenate---cysteine ligase: coaBC.
Step 4: Pantetheine 4'-phosphate <=> Dephospho-CoA. ATP + Pantetheine 4'-phosphate <=> Diphosphate + Dephospho-CoA (R03035, EC 2.7.7.3). Catalysed by pantetheine-phosphate adenylyltransferase: coaD (G6053_13965).
Step 5: Dephospho-CoA <=> CoA. ATP + Dephospho-CoA <=> ADP + CoA (R00130, EC 2.7.1.24). Catalysed by dephospho-CoA kinase: G6053_10205.

Reaction sequence 24:
Step 1: Pimeloyl-[acyl-carrier protein] <=> 8-Amino-7-oxononanoate. Pimeloyl-[acyl-carrier protein] + L-Alanine <=> 8-Amino-7-oxononanoate + Acyl-carrier protein + CO2 (R10124, EC 2.3.1.47). Catalysed by 8-amino-7-oxononanoate synthase: G6053_25500, G6053_30190.
Step 2: New starting compound: Pimeloyl-CoA <=> 8-Amino-7-oxononanoate. Pimeloyl-CoA + L-Alanine <=> 8-Amino-7-oxononanoate + CoA + CO2 (R03210, EC 2.3.1.47). Catalysed by 8-amino-7-oxononanoate synthase: G6053_25500, G6053_30190.
Step 3: 8-Amino-7-oxononanoate <=> 7,8-Diaminononanoate. S-Adenosyl-L-methionine + 8-Amino-7-oxononanoate <=> S-Adenosyl-4-methylthio-2-oxobutanoate + 7,8-Diaminononanoate (R03231, EC 2.6.1.62). Catalysed by adenosylmethionine---8-amino-7-oxononanoate aminotransferase: bioA (G6053_25495).
Step 4: 7,8-Diaminononanoate <=> Dethiobiotin. ATP + 7,8-Diaminononanoate + CO2 <=> ADP + Orthophosphate + Dethiobiotin (R03182, EC 6.3.3.3). Catalysed by dethiobiotin synthetase: bioD (G6053_25515).
Step 5: Dethiobiotin <=> Biotin. Dethiobiotin + Sulfur donor + 2 S-Adenosyl-L-methionine + 2 e- + 2 H+ <=> Biotin + 2 L-Methionine + 2 5'-Deoxyadenosine (R01078, EC 2.8.1.6). Catalysed by biotin synthase: bioB (G6053_25490).

Reaction sequence 25:
Step 1: D-Galacturonate <=> D-Tagaturonate (R01983, EC 5.3.1.12). Catalysed by glucuronate isomerase: uxaC (G6053_29270).
Step 2: D-Tagaturonate <=> D-Altronate. D-Altronate + NAD+ <=> D-Tagaturonate + NADH + H+ (R02555, EC 1.1.1.58). Catalysed by tagaturonate reductase: G6053_29260.
Step 3: D-Altronate <=> 2-Dehydro-3-deoxy-D-gluconate. D-Altronate <=> 2-Dehydro-3-deoxy-D-gluconate + H2O (R01540, EC 4.2.1.7). Catalysed by altronate hydrolase: G6053_06100, G6053_29265.
Step 4: 2-Dehydro-3-deoxy-D-gluconate <=> 2-Dehydro-3-deoxy-6-phospho-D-gluconate. ATP + 2-Dehydro-3-deoxy-D-gluconate <=> ADP + 2-Dehydro-3-deoxy-6-phospho-D-gluconate (R01541, EC 2.7.1.45). Catalysed by 2-dehydro-3-deoxygluconokinase: G6053_29275.
Step 5: 2-Dehydro-3-deoxy-6-phospho-D-gluconate <=> Pyruvate + D-Glyceraldehyde 3-phosphate. 2-Dehydro-3-deoxy-6-phospho-D-gluconate <=> D-Glyceraldehyde 3-phosphate + Pyruvate (R05605, EC 4.1.2.14). Catalysed by 2-dehydro-3-deoxyphosphogluconate aldolase / (4S)-4-hydroxy-2-oxoglutarate aldolase: G6053_29280.

Reaction sequence 26:
Step 1: IMP <=> N6-(1,2-Dicarboxyethyl)-AMP. GTP + IMP + L-Aspartate <=> GDP + Orthophosphate + N6-(1,2-Dicarboxyethyl)-AMP (R01135, EC 6.3.4.4). Catalysed by adenylosuccinate synthase: G6053_13795, G6053_23760.
Step 2: N6-(1,2-Dicarboxyethyl)-AMP <=> AMP. N6-(1,2-Dicarboxyethyl)-AMP <=> Fumarate + AMP (R01083, EC 4.3.2.2). Catalysed by adenylosuccinate lyase: purB.
Step 3: AMP <=> ADP. ATP + AMP <=> 2 ADP (R00127, EC 2.7.4.3). Catalysed by adenylate kinase: G6053_09380.
Step 4: ADP <=> ATP. ATP + NDP <=> ADP + Nucleoside triphosphate (R00331, EC 2.7.4.6). Catalysed by nucleoside-diphosphate kinase: G6053_28965.

Reaction sequence 27:
Step 1: D-Ribulose 5-phosphate <=> D-Arabinose 5-phosphate. D-Arabinose 5-phosphate <=> D-Ribulose 5-phosphate (R01530, EC 5.3.1.13). Catalysed by arabinose-5-phosphate isomerase: G6053_12235.
Step 2: D-Arabinose 5-phosphate <=> 3-Deoxy-D-manno-octulosonate 8-phosphate. 3-Deoxy-D-manno-octulosonate 8-phosphate + Orthophosphate <=> Phosphoenolpyruvate + D-Arabinose 5-phosphate + H2O (R03254, EC 2.5.1.55). Catalysed by 2-dehydro-3-deoxyphosphooctonate aldolase (KDO 8-P synthase): kdsA (G6053_12245).
Step 3: 3-Deoxy-D-manno-octulosonate 8-phosphate <=> 3-Deoxy-D-manno-octulosonate. 3-Deoxy-D-manno-octulosonate 8-phosphate + H2O <=> 3-Deoxy-D-manno-octulosonate + Orthophosphate (R03350, EC 3.1.3.45). Catalysed by 3-deoxy-D-manno-octulosonate 8-phosphate phosphatase (KDO 8-P phosphatase): G6053_04295.
Step 4: 3-Deoxy-D-manno-octulosonate <=> CMP-3-deoxy-D-manno-octulosonate. CTP + 3-Deoxy-D-manno-octulosonate <=> Diphosphate + CMP-3-deoxy-D-manno-octulosonate (R03351, EC 2.7.7.38). Catalysed by 3-deoxy-manno-octulosonate cytidylyltransferase (CMP-KDO synthetase): kdsB (G6053_16800).

Reaction sequence 28 (genes listed for only part of it):
Step 1: L-Histidine <=> Urocanate. L-Histidine <=> Urocanate + Ammonia (R01168, EC 4.3.1.3). Catalysed by histidine ammonia-lyase: hutH (G6053_12985).
Step 2: Urocanate <=> 4-Imidazolone-5-propanoate. 4-Imidazolone-5-propanoate <=> Urocanate + H2O (R02914, EC 4.2.1.49). Catalysed by urocanate hydratase: G6053_12995.
Step 3: 4-Imidazolone-5-propanoate <=> N-Formimino-L-glutamate. 4-Imidazolone-5-propanoate + H2O <=> N-Formimino-L-glutamate (R02288, EC 3.5.2.7). Catalysed by imidazolonepropionase: G6053_12990.
Step 4: N-Formimino-L-glutamate <=> N-Formyl-L-glutamate. Reaction R02286. No gene is listed for this step.
Step 5: N-Formyl-L-glutamate <=> L-Glutamate. Reaction R00525. No gene is listed for this step.
Alternative to steps 4-5: N-Formimino-L-glutamate <=> L-Glutamate. N-Formimino-L-glutamate + H2O <=> L-Glutamate + Formamide (R02285, EC 3.5.3.8). Catalysed by formiminoglutamase: hutG (G6053_13000), G6053_28910.

Reaction sequence 29:
Step 1: Glycine + Lipoylprotein <=> [Protein]-S8-aminomethyldihydrolipoyllysine + CO2 (R03425, EC 1.4.4.2). Catalysed by glycine cleavage system P protein (glycine dehydrogenase): gcvP (G6053_00280).
Step 2: [Protein]-S8-aminomethyldihydrolipoyllysine + Tetrahydrofolate <=> Dihydrolipoylprotein + 5,10-Methylenetetrahydrofolate + Ammonia (R04125, EC 2.1.2.10). Catalysed by glycine cleavage system T protein (aminomethyltransferase): gcvT (G6053_00185).
Step 3: Dihydrolipoylprotein <=> Lipoylprotein. Dihydrolipoylprotein + NAD+ <=> Lipoylprotein + NADH + H+ (R03815, EC 1.8.1.4). Catalysed by dihydrolipoyl dehydrogenase: lpdA.
Step 4: From the substrate of step 2: Glycine + Tetrahydrofolate <=> Ammonia + 5,10-Methylenetetrahydrofolate. Glycine + Tetrahydrofolate + NAD+ <=> 5,10-Methylenetetrahydrofolate + Ammonia + CO2 + NADH + H+ (R01221, EC 1.4.1.27). Catalysed by glycine cleavage system P protein (glycine dehydrogenase): gcvP; dihydrolipoyl dehydrogenase: lpdA; glycine cleavage system T protein (aminomethyltransferase): gcvT; glycine cleavage system H protein: gcvH (G6053_30430).

Reaction sequence 30:
Step 1: D-Galactose <=> alpha-D-Galactose (R10619, EC 5.1.3.3). Catalysed by aldose 1-epimerase: G6053_03235, G6053_09000, G6053_27820.
Step 2: alpha-D-Galactose <=> alpha-D-Galactose 1-phosphate. ATP + alpha-D-Galactose <=> ADP + alpha-D-Galactose 1-phosphate (R01092, EC 2.7.1.6). Catalysed by galactokinase: galK (G6053_28940).
Step 3: alpha-D-Galactose 1-phosphate + UDP-glucose <=> UDP-alpha-D-galactose + D-Glucose 1-phosphate. UDP-glucose + alpha-D-Galactose 1-phosphate <=> D-Glucose 1-phosphate + UDP-alpha-D-galactose (R00955, EC 2.7.7.12). Catalysed by UDPglucose--hexose-1-phosphate uridylyltransferase: G6053_28945.
Step 4: UDP-alpha-D-galactose <=> UDP-glucose. UDP-glucose <=> UDP-alpha-D-galactose (R00291, EC 5.1.3.2). Catalysed by UDP-glucose 4-epimerase: galE (G6053_02185).

Reaction sequence 31:
Step 1: 3-Methyl-2-oxobutanoic acid + Acetyl-CoA <=> alpha-Isopropylmalate. alpha-Isopropylmalate + CoA <=> Acetyl-CoA + 3-Methyl-2-oxobutanoic acid + H2O (R01213, EC 2.3.3.13). Catalysed by 2-isopropylmalate synthase: G6053_18910, G6053_27915.
Step 2: alpha-Isopropylmalate => (2R,3S)-3-Isopropylmalate. alpha-Isopropylmalate <=> 2-Isopropylmaleate + H2O (R03968, EC 4.2.1.33). Catalysed by 3-isopropylmalate/(R)-2-methylmalate dehydratase large subunit: leuC (G6053_27895); 3-isopropylmalate/(R)-2-methylmalate dehydratase small subunit: leuD (G6053_27900). Then: (2R,3S)-3-Isopropylmalate <=> 2-Isopropylmaleate + H2O (R04001, EC 4.2.1.33). Catalysed by 3-isopropylmalate/(R)-2-methylmalate dehydratase large subunit: leuC; 3-isopropylmalate/(R)-2-methylmalate dehydratase small subunit: leuD.

Name of this pathway: Metabolic pathways - Sphingobacterium sp. DR205
KEGG pathway spdr01100
